5,6-dimethylbenzimidazole biosynthesis I (aerobic) in an organism or community that the file does not name
Subsystem of agita_genomic (mishakula-group/Dechloromonas_agitata_GSM), a genome-scale metabolic model of an organism or community that the file does not name. It holds 3 reactions and 1 gene.

- ATP-c0 + Riboflavin-c0 → H+-c0 + ADP-c0 + FMN-c0 in the cytosol. ATP:riboflavin 5'-phosphotransferase (EC 2.7.1.26), encoded by NZ_KI912532_1_2066535_2067404.
- 2 H+-c0 + NADPH-c0 + FMN-c0 → NADP-c0 + FMNH2-c0 in the cytosol. FMNH2:NADP+ oxidoreductase (EC 1.5.1.39), no gene assigned.
- NAD-c0 + FMNH2-c0 → 2 H+-c0 + NADH-c0 + FMN-c0 in the cytosol. FMNH2:NAD+ oxidoreductase (EC 1.5.1.39), no gene assigned. Closed in the default model.